# De Novo Triacylglycerol Biosynthesis TG(16:0/20:4(5Z,8Z,11Z,14Z)/20:5(5Z,8Z,11Z,14Z,17Z)) (SMP0085840, PW086859)

Organism: Caenorhabditis elegans
Category: Metabolic

## Steps
1. NADH + Dihydroxyacetone phosphate + Hydrogen Ion => NAD + Glycerol 3-phosphate; catalyst: Glycerol-3-phosphate dehydrogenase [NAD(+)], cytoplasmic (gpdh-2)
2. Palmityl-CoA + Glycerol 3-phosphate => Coenzyme A + LPA(16:0/0:0); catalyst: Probable glycerol-3-phosphate acyltransferase, mitochondrial (acl-6)
3. Transport: LPA(16:0/0:0) [Mitochondrial Outer Membrane] => LPA(16:0/0:0) [Endoplasmic Reticulum Membrane]
4. Arachidonyl-CoA + LPA(16:0/0:0) => Coenzyme A + PA(16:0/20:4(5Z,8Z,11Z,14Z)); catalyst: Putative 1-acyl-sn-glycerol-3-phosphate acyltransferase acl-1 (acl-1)
5. Water + PA(16:0/20:4(5Z,8Z,11Z,14Z)) => DG(16:0/20:4(5Z,8Z,11Z,14Z)/0:0) + Phosphate; catalyst: LiPIN (Mammalian lipodystrophy associated) homolog (lpin-1)
6. Eicosapentaenoyl-CoA + DG(16:0/20:4(5Z,8Z,11Z,14Z)/0:0) => TG(16:0/20:4(5Z,8Z,11Z,14Z)/20:5(5Z,8Z,11Z,14Z,17Z)) + Coenzyme A; catalyst: O-acyltransferase (mboa-2)

## Linked pathways
Glycolysis via Dihydroxyacetone phosphate

## Proteins
Probable glycerol-3-phosphate dehydrogenase 2 (gpdh-2, P34517); O-acyltransferase (mboa-2, Q9NCE1); LiPIN (Mammalian lipodystrophy associated) homolog (lpin-1, Q9XXT5); Putative 1-acyl-sn-glycerol-3-phosphate acyltransferase acl-1 (acl-1, Q93841); Probable glycerol-3-phosphate acyltransferase, mitochondrial (acl-6, Q22949)

## Metabolites
Arachidonyl-CoA; Coenzyme A; DG(16:0/20:4(5Z,8Z,11Z,14Z)/0:0); Dihydroxyacetone phosphate; Eicosapentaenoyl-CoA; Glycerol 3-phosphate; Hydrogen Ion; LPA(16:0/0:0); NAD; NADH; PA(16:0/20:4(5Z,8Z,11Z,14Z)); Palmityl-CoA; Phosphate; TG(16:0/20:4(5Z,8Z,11Z,14Z)/20:5(5Z,8Z,11Z,14Z,17Z)); Water

## Description
A triglyceride (TG, triacylglycerol, TAG, or triacylglyceride) is an ester derived from glycerol and three fatty acids. Triglycerides are the main constituents of body fat in humans and other animals, as well as vegetable fat (Wikipedia). De novo biosynthesis of triglycerides is also known as the phosphatidic acid pathway. All membrane-localized enzymes are coloured dark green in the image. First, dihydroxyacetone phosphate (or glycerone phosphate) from glycolysis is used by the cytoplasmic enzyme glycerol-3-phosphate dehydrogenase [NAD(+)] to synthesize sn-glycerol 3-phosphate. Second, the mitochondrial outer membrane enzyme glycerol-3-phosphate acyltransferase esterifies an acyl-group to the sn-1 position of sn-glycerol 3-phosphate to form 1-acyl-sn-glycerol 3-phosphate (lysophosphatidic acid or LPA). The next three steps are localized to the endoplasmic reticulum membrane. The enzyme 1-acyl-sn-glycerol-3-phosphate acyltransferase converts LPA into phosphatidic acid (1,2-diacyl-sn-glycerol 3-phosphate) by esterifying an acyl-group to the sn-2 position of the glycerol backbone. Next, phosphatidate phosphatase catalyzes the conversion of phosphatidic acid into diacylglycerol. Last, the enzyme diacylglycerol O-acyltransferase synthesizes triacylglycerol from diacylglycerol and a fatty acyl-CoA.